# Biotin metabolism - Bifidobacterium breve JCM 7019
KEGG pathway bbrc00780
Organism: Bifidobacterium breve JCM 7019 (Prokaryotes > Bacteria > Actinomycetota > Bifidobacterium)
Genes are placed on KEGG's reference pathway by orthology. The organism may not use every step.
Class: Metabolism > Metabolism of cofactors and vitamins

Reactions:
- 3-Ketoglutaryl-[acp] methyl ester => 3-Hydroxyglutaryl-[acp] methyl ester. 3-Ketoglutaryl-[acp] methyl ester + NADPH + H+ <=> 3-Hydroxyglutaryl-[acp] methyl ester + NADP+ (R10116, EC 1.1.1.100). Catalysed by 3-oxoacyl-[acyl-carrier protein] reductase: B7019_0130.
- 3-Ketopimeloyl-[acp] methyl ester => 3-Hydroxypimeloyl-[acp] methyl ester. 3-Ketopimeloyl-[acp] methyl ester + NADPH + H+ <=> 3-Hydroxypimeloyl-[acp] methyl ester + NADP+ (R10120, EC 1.1.1.100). Catalysed by 3-oxoacyl-[acyl-carrier protein] reductase: B7019_0130.
- Biotin => Biotinyl-5'-AMP. ATP + Biotin <=> Diphosphate + Biotinyl-5'-AMP (R01074, EC 6.3.4.15). Catalysed by BirA family transcriptional regulator, biotin operon repressor / biotin---[acetyl-CoA-carboxylase] ligase: B7019_1889.
- Biotinyl-5'-AMP => Holo-[carboxylase]. Biotinyl-5'-AMP + Apo-[carboxylase] <=> AMP + Holo-[carboxylase] (R05145, EC 6.3.4.15). Catalysed by BirA family transcriptional regulator, biotin operon repressor / biotin---[acetyl-CoA-carboxylase] ligase: B7019_1889.
